E. coli iJR904 (bioasp/meneco-pp): Glycine and Serine Metabolism
Organism: an organism or community that the file does not name
5 reactions.
The model file names no subsystems; reactions are grouped by the subsystem or pathway that their identifiers have in BiGG, VMH, KEGG or MetaCyc, so a group may be only a fragment of its pathway.

reaction | equation | compartment | EC | gene rule | PMID
PGCD: Phosphoglycerate dehydrogenase | 3-Phospho-D-glycerate + Nicotinamide adenine dinucleotide → H+ + 3-Phosphohydroxypyruvate + Nicotinamide adenine dinucleotide - reduced | cytosol | 1.1.1.95 | - | -
PSERT: Phosphoserine transaminase | 3-Phosphohydroxypyruvate + glu-L → 2-Oxoglutarate + pser-L | cytosol | 2.6.1.52 | - | -
PSP_L: Phosphoserine phosphatase (L-serine) | H2O + pser-L → ser-L + Phosphate | cytosol | 3.1.3.3 | - | -
SERD_D: D-serine deaminase | ser-D → Pyruvate + Ammonium | cytosol | 4.3.1.18 | - | -
THRD: L-threonine dehydrogenase | Nicotinamide adenine dinucleotide + thr-L → L-2-Amino-3-oxobutanoate + H+ + Nicotinamide adenine dinucleotide - reduced | cytosol | 1.1.1.103 | - | -